Nicotinate and nicotinamide metabolism in an organism or community that the file does not name
Subsystem of bin15.mdl (vicru93/Community-scale-metabolic-modelling-in-AD), a genome-scale metabolic model of an organism or community that the file does not name. It holds 13 reactions and 15 genes.
The model file names no subsystems; reactions are grouped by the subsystem or pathway that their identifiers have in BiGG, VMH, KEGG or MetaCyc, so a group may be only a fragment of its pathway.

- H2O + Nicotinamide ribonucleotide => Phosphate + N-Ribosylnicotinamide in the cytosol. Nicotinamide ribonucleotide phosphohydrolase (EC 3.1.3.5), encoded by bin15.fa_assembly.RAST.CDS.1657 and bin15.fa_assembly.RAST.CDS.1657_mRNA and bin15.fa_assembly.RAST.CDS.2048_mRNA and bin15.fa_assembly.RAST.CDS.2048.
- Phosphate + N-Ribosylnicotinamide <=> H+ + Nicotinamide + Ribose 1-phosphate in the cytosol. N-Ribosylnicotinamide:orthophosphate ribosyltransferase (EC 2.4.2.1), encoded by bin15.fa_assembly.RAST.CDS.489 or bin15.fa_assembly.RAST.CDS.489.
- H2O + Nicotinamide => NH3 + Niacin in the cytosol. Nicotinamide amidohydrolase (EC 3.5.1.19, 3.5.1.4), encoded by bin15.fa_assembly.RAST.CDS.1304 and bin15.fa_assembly.RAST.CDS.1304_mRNA.
- H2O + ATP + PRPP + Niacin => ADP + Phosphate + PPi + H+ + Nicotinate ribonucleotide in the cytosol. nicotinic acid mononucleotide pyrophosphorylase (EC 2.4.2.11, 6.3.4.21), encoded by bin15.fa_assembly.RAST.CDS.1305_mRNA and bin15.fa_assembly.RAST.CDS.1305.
- H2O + Nicotinate ribonucleotide => Phosphate + Nicotinate D-ribonucleoside in the cytosol. Nicotinate D-ribonucleotide phosphohydrolase (EC 3.1.3.5), encoded by bin15.fa_assembly.RAST.CDS.1657 and bin15.fa_assembly.RAST.CDS.1657_mRNA and bin15.fa_assembly.RAST.CDS.2048_mRNA and bin15.fa_assembly.RAST.CDS.2048.
- Phosphate + Nicotinate D-ribonucleoside <=> H+ + Niacin + Ribose 1-phosphate in the cytosol. Nicotinate D-ribonucleoside:orthophosphate ribosyltransferase (EC 2.4.2.1), encoded by bin15.fa_assembly.RAST.CDS.489.
- PPi + Nicotinate ribonucleotide <=> PRPP + Niacin in the cytosol. Nicotinate D-ribonucleotide:diphosphate phosphoribosyltransferase (EC 2.4.2.11), encoded by bin15.fa_assembly.RAST.CDS.1305_mRNA and bin15.fa_assembly.RAST.CDS.1305.
- H2O + Nicotinamide ribonucleotide <=> NH3 + Nicotinate ribonucleotide in the cytosol. Nicotinamide-D-ribonucleotide amidohydrolase (EC 3.5.1.42), encoded by bin15.fa_assembly.RAST.CDS.2007.
- ATP + Nicotinate ribonucleotide <=> PPi + Deamido-NAD in the cytosol. ATP:nicotinamide-nucleotide adenylyltransferase (EC 2.7.7.1, 2.7.7.18), encoded by bin15.fa_assembly.RAST.CDS.816_mRNA and bin15.fa_assembly.RAST.CDS.816.
- H2O + ATP + L-Glutamine + Deamido-NAD => NAD + PPi + AMP + L-Glutamate + 2 H+ in the cytosol. Deamido-NAD+:L-glutamine amido-ligase (AMP-forming) (EC 6.3.5.1), encoded by bin15.fa_assembly.RAST.CDS.82.
- ATP + NH3 + Deamido-NAD => NAD + PPi + AMP + 2 H+ in the cytosol. deamido-NAD+:ammonia ligase (AMP-forming) (EC 6.3.1.5, 6.3.5.1), encoded by bin15.fa_assembly.RAST.CDS.82.
- ATP + Nicotinamide ribonucleotide => NAD + PPi in the cytosol. ATP:nicotinamide-nucleotide adenylyltransferase (EC 2.7.7.1, 2.7.7.18), encoded by bin15.fa_assembly.RAST.CDS.816_mRNA and bin15.fa_assembly.RAST.CDS.816.
- ATP + NAD <=> NADP + ADP + H+ in the cytosol. ATP:NAD+ 2'-phosphotransferase (EC 2.7.1.23), encoded by bin15.fa_assembly.RAST.CDS.682 and bin15.fa_assembly.RAST.CDS.682_mRNA.

Genes: bin15.fa_assembly.RAST.CDS.1657, bin15.fa_assembly.RAST.CDS.1657_mRNA, bin15.fa_assembly.RAST.CDS.2048_mRNA, bin15.fa_assembly.RAST.CDS.2048, bin15.fa_assembly.RAST.CDS.82, bin15.fa_assembly.RAST.CDS.2007, bin15.fa_assembly.RAST.CDS.1304, bin15.fa_assembly.RAST.CDS.1304_mRNA, bin15.fa_assembly.RAST.CDS.816_mRNA, bin15.fa_assembly.RAST.CDS.816, bin15.fa_assembly.RAST.CDS.489, bin15.fa_assembly.RAST.CDS.1305_mRNA, bin15.fa_assembly.RAST.CDS.1305, bin15.fa_assembly.RAST.CDS.682, bin15.fa_assembly.RAST.CDS.682_mRNA